superpathway of phenylethylamine degradation in Escherichia coli
Subsystem of Escherichia coli (bioasp/precursor), a genome-scale metabolic model of Escherichia coli. It holds 3 reactions.
The model file names no subsystems; reactions are grouped by the subsystem or pathway that their identifiers have in BiGG, VMH, KEGG or MetaCyc, so a group may be only a fragment of its pathway.

1. ring 1,2-phenylacetyl-CoA epoxidase (RXN0-2042)
   phenylacetyl-CoA → ring 1,2-epoxy-phenylacetyl-CoA  (NA)

2. _1,2-epoxyphenylacetyl-CoA isomerase (RXN0-6510)
   ring 1,2-epoxy-phenylacetyl-CoA → oxepin-CoA  (NA)

3. _3-oxo-5,6-dehydrosuberyl-CoA thiolase (RXN0-6512)
   3-oxo-5,6-dehydrosuberyl-CoA → 2,3-dehydroadipyl-CoA  (NA)